One subsystem of blankName (saracardoso/Metabolic_Models), a genome-scale metabolic model of Homo sapiens: 6 reactions and 3 genes.

reaction | equation | compartment | EC | gene rule | PMID
MAR08744 | H2O + thiamin-PP => H+ + Pi + thiamin-P | mitochondria | - | NTPCR | -
MAR04204 | ATP + thiamin => AMP + H+ + thiamin-PP | cytosol | 2.7.6.2 | TPK1 | -
MAR04206 | ATP + thiamin-PP => ADP + thiamin-PPP | cytosol | 2.7.6.2 | TPK1 | -
MAR04207 | H2O + thiamin-PPP => H+ + Pi + thiamin-PP | cytosol | 3.6.1.28 | THTPA | -
MAR04208 | H2O + thiamin-PP => H+ + Pi + thiamin-P | cytosol | 3.6.1.15 | NTPCR | -
MAR08748 | H2O + thiamin-P => Pi + thiamin | cytosol | - | - | - Closed in the default model.

Genes: TPK1, THTPA, NTPCR

Subsystem: Thiamine metabolism